Ubiquinone and other terpenoid-quinone biosynthesis in Bacteroides ovatus
Subsystem of 1912896.5 (emmamglass/ProbioticsAndWomensHealth), a genome-scale metabolic model of Bacteroides ovatus. It holds 21 reactions and 27 genes.
The model file names no subsystems; reactions are grouped by the subsystem or pathway that their identifiers have in BiGG, VMH, KEGG or MetaCyc, so a group may be only a fragment of its pathway.
Gene identifiers with a prefix, such as boa:Bovatus_03503, appear to be sequence matches in KEGG and can belong to other species.

reaction | equation | compartment | EC | gene rule | PMID
Tyrosine Transaminase | 2-Oxoglutarate + L-Tyrosine ⇌ p-hydroxyphenylpyruvate + L-Glutamate | cytosol | 2.6.1.1, 2.6.1.5, 2.6.1.57 | boa:Bovatus_03503 or boa:Bovatus_02396 or metf:CFE53_03530 or boa:Bovatus_01560 or boa:Bovatus_00097 | -
R05614 | 2-Octaprenyl-3-methyl-5-hydroxy-6-methoxy-1,4-benzoquinone + S-Adenosyl-L-methionine ⇌ Ubiquinone-8 + S-Adenosyl-homocysteine + 3 H+ | cytosol | 2.1.1.64 | samy:DB32_003931 or cvo:CVOL_0041 | -
S-Adenosyl-L-Methionine:3-(All-Trans-Octaprenyl)Benzene-1,2-Diol 2-O-Methyltransferase | 2-Octaprenyl-6-hydroxyphenol + S-Adenosyl-L-methionine ⇌ 2-Octaprenyl-6-methoxyphenol + S-Adenosyl-homocysteine + H+ | cytosol | 2.1.1.222 | samy:DB32_003931 or cvo:CVOL_0041 | -
S-Adenosyl-L-Methionine:3-Polyprenylcatechol 1-O-Methyltransferase; | 3-Polyprenylcatechol + S-Adenosyl-L-methionine ⇌ 2-Polyprenyl-6-methoxyphenol + S-Adenosyl-homocysteine + H+ | cytosol | 2.1.1.-, 2.1.1.222 | samy:DB32_003931 or cvo:CVOL_0041 | -
R08781 | 2-Polyprenyl-3-methyl-5-hydroxy-6-methoxy-1,4-benzoquinone + S-Adenosyl-L-methionine ⇌ S-Adenosyl-homocysteine + Q | cytosol | 2.1.1.114, 2.1.1.64 | samy:DB32_003931 or cvo:CVOL_0041 | -
R08774 | 2-Polyprenyl-6-methoxy-1,4-benzoquinone + S-Adenosyl-L-methionine ⇌ 2-Polyprenyl-3-methyl-6-methoxy-1,4-benzoquinone + S-Adenosyl-homocysteine + H+ | cytosol | 2.1.1.201 | fbu:UJ101_01854 or boa:Bovatus_04501 | -
S-Adenosyl-L-Methione:Demethylmenaquinone Methyltransferase | 2dmmq7 + S-Adenosyl-L-methionine ⇌ S-Adenosyl-homocysteine + H+ + mql7 | cytosol | 2.1.1.163 | fbu:UJ101_01854 or boa:Bovatus_04501 | -
S-adenosyl-L-methione:demethylmenaquinol methyltransferase | Demethylmenaquinol + S-Adenosyl-L-methionine ⇌ S-Adenosyl-homocysteine + H+ + Menaquinol | cytosol | 2.1.1.163 | fbu:UJ101_01854 or boa:Bovatus_04501 | -
Nadh:Menaquinone Oxidoreductase | mql7 + NADH + H+ ⇌ Menaquinol + NAD | cytosol | 1.6.5.2 | dat:HRM2_16600 or slim:SCL_2206 or bbp:BBPR_1114 or bcz:BCE33L3128 | -
chorismate pyruvate-lyase (4-hydroxybenzoate-forming) | Chorismate → 4-Hydroxybenzoate + Pyruvate | cytosol | 4.1.3.40 | tmb:Thimo_0664 or bcac:CGC64_06605 | -
rxn03397_c | 2-Octaprenyl-6-methoxy-1,4-benzoquinone + S-Adenosyl-L-methionine → 2-Octaprenyl-3-methyl-6-methoxy-1,4-benzoquinone + S-Adenosyl-homocysteine + H+ | cytosol | 2.1.1.201 | fbu:UJ101_01854 or boa:Bovatus_04501 | -
R07501 | 2-Methyl-6-phytylquinol + S-Adenosyl-L-methionine → 2,3-Dimethyl-5-phytylquinol + S-Adenosyl-homocysteine + H+ | cytosol | 2.1.1.-, 2.1.1.295 | ral:Rumal_0207 | -
4-Hydroxybenzoyl-CoA hydrolase | 4-Hydroxybenzoyl-CoA + H2O → CoA + H+ + 4-Hydroxybenzoate | cytosol | 3.1.2.23 | maq:Maqu_1703 or vap:Vapar_1512 or bcu:BCAH820_3039 | -
(1R,6R)-6-hydroxy-2-succinylcyclohexa-2,4-diene-1-carboxylate hydrolyase (2-succinylbenzoate-forming) | SHCHC → Succinylbenzoate + H2O | cytosol | 4.2.1.113 | pmz:HMPREF0659_A6052 | -
O-Succinylbenzoate:CoA ligase (AMP-forming) | Succinylbenzoate + ATP + CoA → Succinylbenzoyl-CoA + PPi + AMP + H+ | cytosol | 6.2.1.26 | boa:Bovatus_04937 | -
Naphthoate Synthase | Succinylbenzoyl-CoA + H+ ⇌ H2O + 1,4-Dihydroxy-2-naphthoyl-CoA | cytosol | 4.1.3.36 | bxy:BXY_40140 | -
1,4-dihydroxy-2-naphthoyl-CoA hydrolase | 1,4-Dihydroxy-2-naphthoyl-CoA + H2O → 1-4-Dihydroxy-2-naphthoate + CoA + H+ | cytosol | 3.1.2.28 | pet:PEIBARAKI_6760 | -
rxn04673 | Phytyl diphosphate + 1-4-Dihydroxy-2-naphthoate → Demethylphylloquinone + CO2 + PPi + 2 H+ | cytosol | 2.5.1.- | boa:Bovatus_01956 | -
rxn04674 | Demethylphylloquinone + S-Adenosyl-L-methionine → Vitamin K1 + S-Adenosyl-homocysteine + H+ | cytosol | 2.1.1.163 | fbu:UJ101_01854 or boa:Bovatus_04501 | -
Menf | Chorismate ⇌ Isochorismate | cytosol | 5.4.4.2, 5.4.99.6 | bxy:BXY_40120 | -
Sephchc Synthase | Isochorismate + 2-Oxoglutarate + H+ → 2-Succinyl-5-enolpyruvyl-6-hydroxy-3-cyclohexene-1-carboxylate + CO2 | cytosol | 2.2.1.9 | bxy:BXY_40130 or tpi:TREPR_2540 | -